One subsystem of Gut microbiome atlas model msp_0336, a genome-scale metabolic model of Bacteroides fluxus (metagenomic species pangenome msp_0336): 9 reactions.
The model file names no subsystems; reactions are grouped by the subsystem or pathway that their identifiers have in BiGG, VMH, KEGG or MetaCyc, so a group may be only a fragment of its pathway.

reaction | equation | compartment | EC | gene rule | PMID
L-Tryotophan indole-lyase (deaminating) | H2O + L-Tryptophan → NH3 + Pyruvate + indol | cytosol | 4.1.99.1 | - | -
L-tryptophan:oxygen 2,3-oxidoreductase (decyclizing) | O2 + L-Tryptophan → N-Formylkynurenine | cytosol | 1.13.11.11, 1.13.11.52 | - | -
N-Formyl-L-kynurenine amidohydrolase | H2O + N-Formylkynurenine ⇌ Formate + H+ + L-Kynurenine | cytosol | 3.5.1.9 | - | -
N-Formylanthranilate amidohydrolase | H2O + Formylanthranilate ⇌ Formate + H+ + Anthranilate | cytosol | 3.5.1.9 | - | -
Aryl-formylamine amidohydrolase | H2O + 5-Hydroxy-N-formylkynurenine ⇌ Formate + H+ + 5-Hydroxykynurenine | cytosol | 3.5.1.9 | - | -
5-hydroxy-L-tryptophan:oxygen 2,3-dioxygenase (indole-decyclizing) | O2 + 5-Hydroxy-L-tryptophan → 5-Hydroxy-N-formylkynurenine | cytosol | 1.13.11.52 | - | -
melatonin:oxygen 2,3-dioxygenase (indole-decyclizing) | O2 + Melatonin → Formyl-N-acetyl-5-methoxykynurenamine | cytosol | 1.13.11.52 | - | -
serotonin O-methyltransferase | Tetrahydrofolate + 5-MeOT → 5-Methyltetrahydrofolate + Serotonin | cytosol | 2.1.1.- | - | -
5-hydroxytryptamine:oxygen 2,3-dioxygenase (indole-decyclizing) | O2 + Serotonin → Formyl-5-hydroxykynurenamine | cytosol | 1.13.11.52 | - | -

Subsystem: Tryptophan metabolism